3-hydroxypropanoate cycle in an organism or community that the file does not name
Subsystem of filtered-Reactions.tbl (DriesClose/Validation-PaRMMoSaHN), a genome-scale metabolic model of an organism or community that the file does not name. It holds 3 reactions and 4 genes.

reaction | equation | compartment | EC | gene rule | PMID
Acetyl-CoA carbon-dioxide ligase | Acetyl-CoA + carboxybiotin → Malonyl-CoA + BIOT | cytosol | 2.1.3.15 | MAHDIM_04645 and MAHDIM_04650 | -
biotin-carboxyl-carrier-protein:carbon-dioxide ligase (ADP-forming) | ATP + H2CO3 + Holo-[carboxylase] → Phosphate + H+ + ADP + Carboxybiotin-carboxyl-carrier protein | cytosol | 6.3.4.14 | MAHDIM_03765 or MAHDIM_04640 | -
Acetyl-CoA:carbon-dioxide ligase (ADP-forming) | Acetyl-CoA + Carboxybiotin-carboxyl-carrier protein → Malonyl-CoA + Holo-[carboxylase] | cytosol | 2.1.3.15 | MAHDIM_04645 and MAHDIM_04650 | -